# Teichoic acid biosynthesis - Aureimonas sp. AU20
KEGG pathway aua00552
Organism: Aureimonas sp. AU20 (Prokaryotes > Bacteria > Alphaproteobacteria > Aureimonas)
Derived from the reference map by orthology, which does not show that the pathway is active here.
Class: Metabolism > Glycan biosynthesis and metabolism

Teichoic acids (TAs) are a class of cell surface glycopolymers found in the cell wall of Gram-positive bacteria. They are anionic polymers consisting of glycerol phosphate (GroP) or ribitol phosphate (RboP) repeat units linked by phosphodiester bonds. There are two types of teichoic acids: wall teichoic acid (WTA), which is attached to peptidoglycan by a disaccharide linkage unit, and lipoteichoic acid (LTA), which is attached to the plasma membrane by the Glc-DAG anchor. The repat units of both WTA and LTA may further be modified by glycosyl residues and/or D-alanine esters, generating structural variations.

## Reactions
- di-trans,poly-cis-Undecaprenyl diphosphate => di-trans,poly-cis-Undecaprenyl phosphate. di-trans,poly-cis-Undecaprenyl diphosphate + H2O <=> di-trans,poly-cis-Undecaprenyl phosphate + Orthophosphate (R05627, EC 3.6.1.27). Catalysed by undecaprenyl-diphosphatase: M673_00755, M673_18125.
